# Cardiolipin Biosynthesis CL(16:1(9Z)/18:1(9Z)/18:2(9Z,11Z)/20:4(5Z,8Z,11Z,14Z)) (SMP0210071)

Organism: Homo sapiens
Category: Metabolic

## Summary
Cardiolipin (CL) is an important component of the inner mitochondrial membrane where it constitutes about 20% of the total lipid composition. It is essential for the optimal function of numerous enzymes that are involved in mitochondrial energy metabolism (Wikipedia). Cardiolipin biosynthesis occurs mainly in the mitochondria, but there also exists an alternative synthesis route for CDP-diacylglycerol that takes place in the endoplasmic reticulum. This second route may supplement this pathway. All membrane-localized enzymes are coloured dark green in the image. First, dihydroxyacetone phosphate (or glycerone phosphate) from glycolysis is used by the cytosolic enzyme glycerol-3-phosphate dehydrogenase [NAD(+)] to synthesize sn-glycerol 3-phosphate. Second, the mitochondrial outer membrane enzyme glycerol-3-phosphate acyltransferase esterifies an acyl-group to the sn-1 position of sn-glycerol 3-phosphate to form 1-acyl-sn-glycerol 3-phosphate (lysophosphatidic acid or LPA). Third, the enzyme 1-acyl-sn-glycerol-3-phosphate acyltransferase converts LPA into phosphatidic acid (PA or 1,2-diacyl-sn-glycerol 3-phosphate) by esterifying an acyl-group to the sn-2 position of the glycerol backbone. PA is then transferred to the inner mitochondrial membrane to continue cardiolipin synthesis. Fourth, magnesium-dependent phosphatidate cytidylyltransferase catalyzes the conversion of PA into CDP-diacylglycerol. Fifth, CDP-diacylglycerol--glycerol-3-phosphate 3-phosphatidyltransferase synthesizes phosphatidylglycerophosphate (PGP). Sixth, phosphatidylglycerophosphatase and protein-tyrosine phosphatase dephosphorylates PGP to form phosphatidylglycerol (PG). Last, cardiolipin synthase catalyzes the synthesis of cardiolipin by transferring a phosphatidyl group from a second CDP-diacylglycerol to PG. It requires a divalent metal cation cofactor.

## Proteins
Glycerol-3-phosphate dehydrogenase [NAD(+)], cytoplasmic (GPD1, P21695); 1-Acyl-sn-glycerol-3-phosphate acyltransferase epsilon (AGPAT5, Q9NUQ2); Phosphatidate cytidylyltransferase 2 (CDS2, O95674); CDP-diacylglycerol--glycerol-3-phosphate 3-phosphatidyltransferase, mitochondrial (PGS1, Q32NB8); Phosphatidylglycerophosphatase and protein-tyrosine phosphatase 1 (PTPMT1, Q8WUK0); Cardiolipin synthase (CRLS1, Q9UJA2)

## Metabolites
CDP-DG(16:1(9Z)/18:1(9Z)); Cytidine monophosphate; Cytidine triphosphate; Dihydroxyacetone phosphate; Glycerol 3-phosphate; LysoPA(16:1(9Z)/0:0); NAD; NADH; Oleoyl-CoA; PA(16:1(9Z)/18:1(9Z)); PG(16:0/16:0); PGP(16:1(9Z)/18:1(9Z))

## Reactions among these elements
1. Dihydroxyacetone phosphate + NADH => Glycerol 3-phosphate + NAD; catalysed by Glycerol-3-phosphate dehydrogenase [NAD(+)], cytoplasmic (GPD1)
2. LysoPA(16:1(9Z)/0:0) + Oleoyl-CoA => PA(16:1(9Z)/18:1(9Z)) + Coenzyme A; catalysed by 1-Acyl-sn-glycerol-3-phosphate acyltransferase epsilon (AGPAT5)
3. Cytidine triphosphate + PA(16:1(9Z)/18:1(9Z)) => Pyrophosphate + CDP-DG(16:1(9Z)/18:1(9Z)); catalysed by Phosphatidate cytidylyltransferase 2 (CDS2)
4. CDP-DG(16:1(9Z)/18:1(9Z)) + Glycerol 3-phosphate => PGP(16:1(9Z)/18:1(9Z)) + Cytidine monophosphate; catalysed by CDP-diacylglycerol--glycerol-3-phosphate 3-phosphatidyltransferase, mitochondrial (PGS1)

## References
PMID 16678169, PMID 21173190, PMID 22409430, PMID 16460752, PMID 24549054, PMID 7772607, PMID 14702039, PMID 17974005